Starch and sucrose metabolism in Methylocystis bryophila
Subsystem of mbry_add_from_modelseed (xinlia/BuildGEM), a genome-scale metabolic model of Methylocystis bryophila. It holds 9 reactions.
The model file names no subsystems; reactions are grouped by the subsystem or pathway that their identifiers have in BiGG, VMH, KEGG or MetaCyc, so a group may be only a fragment of its pathway.

1. UDPglucuronate 4-epimerase (rxn01008_c0), EC 5.1.3.6
   UDPglucuronate => UDPgalacturonate  (cytosol)

2. 1,4-beta-D-Glucan glucohydrolase (rxn06272_c0), EC 3.2.1.21, 3.2.1.3
   H2O => beta-D-Glucose  (cytosol)

3. cellobiose glucohydrolase (rxn00222_c0), EC 3.2.1.21, 3.2.1.74
   CELB + H2O => 2 D-Glucose  (cytosol)

4. D-Glucoside glucohydrolase (rxn06403_c0), EC 3.2.1.21
   D-Glucoside + H2O => ROH + D-Glucose  (cytosol)

5. CTP:alpha-D-glucose-1-phosphate cytidylyltransferase (rxn00702_c0), EC 2.7.7.33
   CTP + Glucose-1-phosphate => CDP-glucose + PPi  (cytosol)

6. UDPglucose:D-glucose-6-phosphate 1-alpha-D-glucosyltransferase (rxn15362_c0), EC 2.4.1.15
   UDP-glucose + 6-O-phosphonato-alpha-D-glucopyranose => Trehalose 6-phosphate + UDP  (cytosol)

7. Trehalose-6-phosphate phosphohydrolase (rxn02004_c0), EC 3.1.3.12
   H2O + Trehalose 6-phosphate => TRHL + Phosphate  (cytosol)

8. 1,4-alpha-D-Glucan glucohydrolase (rxn15251_c0), EC 3.2.1.3, 3.2.1.58, 3.2.1.59
   H2O => ALPHA-D-GLUCOSE  (cytosol)

9. ATP:D-fructose 6-phosphotransferase (rxn15435_c0), EC 2.7.1.1, 2.7.1.4
   FRUCTOSE + ATP => ADP + H+ + 6-O-phosphonato-beta-D-fructofuranose  (cytosol)